One subsystem of Results_IEM_Recon3DStar (opencobra/COBRA.papers), a genome-scale metabolic model of Homo sapiens: 673 reactions and 88 genes (part 1 of 6).

- H2O + Nicotinamide adenine dinucleotide + Pristanal c → 2 H+ + Nicotinamide adenine dinucleotide - reduced + Pristanic acid in the cytosol. Aldehyde Dehydrogenase (Pristanal, NAD), encoded by ALDH3A2. PMID 11591435, 8528251.
- ATP + Coenzyme A + Pristanic acid → AMP + Diphosphate + Pristanoyl-CoA; 2,6,10,14-tetramethylpentadecanoyl-CoA in the cytosol. Fatty-Acid- Coenzyme A Ligase (EC 6.2.1.3), encoded by SLC27A2. PMID 15292367.
- Clupanodonyl carnitine [cytosol] ⇌ Clupanodonyl carnitine [mitochondrion]. Transport into the Mitochondria (Carnitine), encoded by SLC25A20. PMID 12759755.
- Acetyl-CoA + L-Carnitine ⇌ Coenzyme A + O Acetylcarnitine in the endoplasmic reticulum. Carnitine O-Acetyltransferase, Endolasmic Reticulum (EC 2.3.1.7), encoded by CRAT. PMID 11257506, 3759988.
- Coenzyme A + O Acetylcarnitine ⇌ Acetyl-CoA + L-Carnitine in the mitochondrion. Carnitine O-Aceyltransferase, Mitochondrial (EC 2.3.1.7), encoded by CRAT. PMID 3759988.
- Acetyl-CoA + ATP + Bicarbonate → H+ + ADP + Phosphate + Malonyl CoA in the mitochondrion. Acetyl Coenzyme A Carboxylase, Beta Isoform (EC 6.4.1.2), encoded by ACACB. PMID 10677481. TDV (9/14/2004)
- H+ + Malonyl CoA → CO2 + Acetyl-CoA in the mitochondrion. Malonyl Coenzyme A Decarboxylase, Mitochondrial (EC 1.4.3.4), encoded by MLYCD. PMID 15035803, 8920635, 9653080.
- Acetyl-CoA + Octanoyl-CoA (n-C8:0CoA) ⇌ Coenzyme A + 3-Oxodecanoyl-CoA in the mitochondrion. Octanoyl Coenzyme A:Acetyl Coenzyme A C-Acyltransferase (EC 2.7.1.11), encoded by (ACAA2 and HADHB) or (HADHB and ACAA1). PMID 131802, 1810251.
- Nicotinamide adenine dinucleotide + (S)-3-Hydroxydecanoyl-CoA ⇌ H+ + Nicotinamide adenine dinucleotide - reduced + 3-Oxodecanoyl-CoA in the mitochondrion. (S)-Hydroxydecanoyl Coenzyme A:NAD+ Oxidoreductase (EC 4.2.1.17), encoded by HADHA and EHHADH and HADH. PMID 8012501, 8188243.
- Acetyl-CoA + Decanoyl-CoA (n-C10:0CoA) ⇌ Coenzyme A + 3-Oxododecanoyl-CoA in the mitochondrion. Decanoyl Coenzyme A:Acetyl Coenzyme A C-Acyltransferase (EC 1.1.1.35), encoded by (ACAA2 and HADHB) or (HADHB and ACAA1). PMID 10231530, 10329704, 1550553, 1651711, 7150615, 8188243, 8687463, 9553139.
- Nicotinamide adenine dinucleotide + (S)-3-Hydroxydodecanoyl-CoA ⇌ H+ + Nicotinamide adenine dinucleotide - reduced + 3-Oxododecanoyl-CoA in the mitochondrion. (S)-3-Hydroxydodecanoyl Coenzyme A:NAD+ Oxidoreductase (EC 3.1.3.1), encoded by HADHA and EHHADH and HADH. PMID 1730777.
- Coenzyme A + 3-oxolinoleoyl-CoA; 3-oxo-(9Z,12Z)-9,12-Octadecadienoyl CoA ⇌ Acetyl-CoA + Cis,Cis-Palmito-7,10-Dienoyl Coenzyme A in the mitochondrion. Acetyl Coenzyme A C-Acyltransferase (EC 4.2.1.17), encoded by ACAA2 or HADHB or HADHA. PMID 10407780, 7923814, 9568246, 9920399.
- Flavin adenine dinucleotide oxidized + Cis,Cis-Palmito-7,10-Dienoyl Coenzyme A ⇌ Flavin adenine dinucleotide reduced + Trans,Cis,Cis-2,7,10-Hexadecatrienoyl Coenzyme A in the mitochondrion. RE1517M (EC 1.11.1.7), encoded by ACADL or ACOX1. PMID 7937829.
- H2O + Trans,Cis,Cis-2,7,10-Hexadecatrienoyl Coenzyme A ⇌ (3S)-3-hydroxy-cis,cis-palmito-7,10-dienoyl-CoA in the mitochondrion. Enoyl Coenzyme A Hydratase (EC 1.3.99.13), encoded by ECHS1 or HADHA or EHHADH or HADHB. PMID 10407780, 11356167, 8973539.
- Nicotinamide adenine dinucleotide + (3S)-3-hydroxy-cis,cis-palmito-7,10-dienoyl-CoA ⇌ H+ + Nicotinamide adenine dinucleotide - reduced + 3-oxo-cis,cis-7,10-hexadecadienoyl-CoA in the mitochondrion. 3-Hydroxyacyl Coenzyme A Dehydrogenase (EC 1.3.99.13), encoded by HSD17B4 or EHHADH or HADH or HSD17B10. PMID 10407780, 11356167, 8973539. IT - removed H[c] on right hand side
- Coenzyme A + 3-oxo-cis,cis-7,10-hexadecadienoyl-CoA ⇌ Acetyl-CoA + Cis,Cis-Myristo-5,8-Dienoyl Coenzyme A in the mitochondrion. Acetyl Coenzyme A C-Acyltransferase (EC 1.1.1.35), encoded by ACAA2 or HADHB or HADHA. PMID 10407780, 7775433.
- Flavin adenine dinucleotide oxidized + Cis,Cis-Myristo-5,8-Dienoyl Coenzyme A ⇌ Flavin adenine dinucleotide reduced + Trans-2-Cis,Cis-5,8-Tetradecatrienoyl Coenzyme A in the mitochondrion. RE1518M (EC 2.7.1.68), encoded by ACADL or ACOX1. PMID 10231032, 10358929, 11493657, 9211928.
- H2O + Trans-2-Cis,Cis-5,8-Tetradecatrienoyl Coenzyme A ⇌ 3(S)-hydroxy-5Z,8Z-tetradecadienoyl-CoA in the mitochondrion. Enoyl Coenzyme A Hydratase (EC 1.3.99.13), encoded by ECHS1 or HADHA or EHHADH or HADHB. PMID 10407780, 11356167, 8973539.
- Nicotinamide adenine dinucleotide + 3(S)-hydroxy-5Z,8Z-tetradecadienoyl-CoA ⇌ H+ + Nicotinamide adenine dinucleotide - reduced + 3-oxo-cis,cis-5,8-tetradecadienoyl-CoA in the mitochondrion. 3-Hydroxyacyl Coenzyme A Dehydrogenase (EC 4.2.1.17), encoded by HSD17B4 or EHHADH or HADH or HSD17B10. PMID 10407780, 7923814, 9568246, 9920399. IT - fixed proton
- Coenzyme A + 3-oxo-cis,cis-5,8-tetradecadienoyl-CoA ⇌ Acetyl-CoA + Cis,Cis-3,6-Dodecadienoyl Coenzyme A in the mitochondrion. Acetyl Coenzyme A C-Acyltransferase (EC 1.1.1.35), encoded by ACAA2 or HADHB or HADHA. PMID 11451959.
- Cis,Cis-3,6-Dodecadienoyl Coenzyme A ⇌ Trans,Cis-Lauro-2,6-Dienoyl Coenzyme A in the mitochondrion. Dodecenoyl Coenzyme A Isomerase (EC 2.7.1.21), encoded by ECI1 or ECI2 or EHHADH. PMID 11812127. IT - fixed proton
- H2O + Trans,Cis-Lauro-2,6-Dienoyl Coenzyme A ⇌ (3S)-3-hydroxydodec-cis-6-enoyl-CoA in the mitochondrion. Enoyl Coenzyme A Hydratase (EC 3.1.3.67), encoded by ECHS1 or HADHA or EHHADH or HADHB. PMID 7556092, 9367831.
- Nicotinamide adenine dinucleotide + (3S)-3-hydroxydodec-cis-6-enoyl-CoA ⇌ H+ + Nicotinamide adenine dinucleotide - reduced + 3-oxolaur-6-cis-enoyl-CoA in the mitochondrion. 3-Hydroxyacyl Coenzyme A Dehydrogenase (EC 4.2.1.17), encoded by HSD17B4 or EHHADH or HADH or HSD17B10. PMID 10407780, 7923814, 9568246, 9920399. IT - fixed proton
- Coenzyme A + 3-oxolaur-6-cis-enoyl-CoA ⇌ Acetyl-CoA + 4-Decenoyl Coenzyme A in the mitochondrion. Acetyl Coenzyme A C-Acyltransferase, encoded by ACAA2 or HADHB or HADHA.
- Coenzyme A + 3-Oxo-Cis-8-Tetradecenoyl Coenzyme A ⇌ Acetyl-CoA + Cis-6-Dodecenoyl Coenzyme A in the mitochondrion. Acetyl Coenzyme A C-Acyltransferase (EC 1.3.3.6), encoded by ACAA2 or HADHB or HADHA. PMID 10407780, 7775433.
- O2 + Cis-6-Dodecenoyl Coenzyme A → Hydrogen peroxide + Trans,Cis-Lauro-2,6-Dienoyl Coenzyme A in the mitochondrion. Acyl Coenzyme A Oxidase (EC 1.13.11.31), encoded by ACOX1. PMID 1326548, 7929234.
- O2 + 4-Decenoyl Coenzyme A → Hydrogen peroxide + 2,4-Decadienoyl Coenzyme A in the mitochondrion. Acyl Coenzyme A Oxidase (EC 1.13.11.31), encoded by ACOX1. PMID 1326548, 7929234.
- H+ + Nicotinamide adenine dinucleotide phosphate - reduced + 2,4-Decadienoyl Coenzyme A → Nicotinamide adenine dinucleotide phosphate + 3-Decenoyl Coenzyme A in the mitochondrion. Reduction (C10:2->C10:1), Mitochondrial, encoded by DECR1.
- Trans-Dec-2-enoyl-CoA ⇌ 3-Decenoyl Coenzyme A in the mitochondrion. Dodecenoyl Coenzyme A Isomerase (EC 1.13.11.34), encoded by ECI1 or ECI2 or EHHADH. PMID 234423.
- Flavin adenine dinucleotide oxidized + 4-Decenoyl Coenzyme A → Flavin adenine dinucleotide reduced + 2,4-Decadienoyl Coenzyme A in the mitochondrion. Fatty Acid Beta Oxidation (C10:1->C10:2), Mitochondrial, encoded by ACOX1 or ACADM. acyl carnitines transported by CACT.
- Trans-2-Cis,Cis-5,8-Tetradecatrienoyl Coenzyme A ⇌ (3E,5Z,8Z)-Tetradecatrienoyl Coenzyme A in the mitochondrion. Dodecenoyl Coenzyme A Isomerase (EC 2.3.1.16), encoded by ECI1 or ECI2 or EHHADH. PMID 10407780, 7775433.
- (3E,5Z,8Z)-Tetradecatrienoyl Coenzyme A ⇌ Trans-2-Cis,Cis-4,8-Tetradecatrienoyl Coenzyme A in the mitochondrion. RE3000M (EC 4.2.1.17), encoded by ECH1. PMID 10407780, 7775433. IT - BiGG equivalent to C03372 is 1agly3p_SC which has a yeast specific formula, 1ddecg3p is assumed to be 1-Acyl-sn-glycerol 3-phosphate (n-C12:0)
- H+ + Nicotinamide adenine dinucleotide phosphate - reduced + Trans-2-Cis,Cis-4,8-Tetradecatrienoyl Coenzyme A ⇌ Nicotinamide adenine dinucleotide phosphate + Trans-3-Cis-8-Tetradecadienoyl Coenzyme A in the mitochondrion. 2,4-Dienoyl Coenzyme A Reductase (NADPH) (EC 1.1.1.35), encoded by DECR1. PMID 10407780, 7775433.
- Trans-2-Cis-8-Tetradecadienoyl Coenzyme A ⇌ Trans-3-Cis-8-Tetradecadienoyl Coenzyme A in the mitochondrion. Dodecenoyl Coenzyme A Isomerase (EC 1.3.1.34), encoded by ECI1 or ECI2 or EHHADH. PMID 10407780, 7775433.
- O2 + Cis,Cis-Myristo-5,8-Dienoyl Coenzyme A → Hydrogen peroxide + Trans-2-Cis,Cis-5,8-Tetradecatrienoyl Coenzyme A in the mitochondrion. Acyl Coenzyme A Oxidase (EC 2.3.1.16), encoded by ACOX1. PMID 10407780, 7775433.
- H+ + Malonyl CoA + L-Carnitine ⇌ Coenzyme A + Malonyl-Carnitin in the mitochondrion. Palmitoyl Coenzyme A:L-Carnitine O-Palmitoyltransferase (EC 2.7.1.11), encoded by CPT1A and CPT2. PMID 4084320, 4272358.
- Coenzyme A + Adrenyl carnitine ⇌ Adrenyl coenzyme A + L-Carnitine in the mitochondrion. Carnitine Transferase (EC 2.3.1.21), encoded by CPT2.
- H2O + Nicotinamide adenine dinucleotide + Coenzyme A + Flavin adenine dinucleotide oxidized + Adrenyl coenzyme A → H+ + Nicotinamide adenine dinucleotide - reduced + Acetyl-CoA + Flavin adenine dinucleotide reduced + C20:4-CoA in the mitochondrion. Beta Oxidation of Long Chain Fatty Acid (EC 1.3.99.3), encoded by ACADM or ACADS. PMID 2565344, 3035565. TV Other enzymes: 1.3.3.6, 4.2.1.74, 4.2.1.17, 1.1.1.35, 1.1.1.211
- Coenzyme A + C20:4 carnitine ⇌ L-Carnitine + C20:4-CoA in the mitochondrion. Arachidonic Acid Transport into the Mitochondria (EC 2.3.1.21), encoded by CPT2. PMID 1528846, 1988962. TDV C20:4 transport
- 9 H2O + 9 Nicotinamide adenine dinucleotide + 9 Coenzyme A + 5 Flavin adenine dinucleotide oxidized + C20:4-CoA → 9 H+ + 9 Nicotinamide adenine dinucleotide - reduced + 10 Acetyl-CoA + 5 Flavin adenine dinucleotide reduced in the mitochondrion. Beta Oxidation of Long Chain Fatty Acid (EC 4.2.1.74), encoded by ACADS or ACADS or ACADM or ACADM. PMID 2565344. _5 rounds of beta ox, 4 degrees loss of saturation -> only 1 fad oxidized to fadh2 - in peroxisome, no fad, 1ste set of beta-ox is by acyl-coa oxidase (passes electrons directly to o2 -> h2o2) peroxisomal (very long chain FA) c18:4,n-6 -> c8:0, 4 step FAO lumped for 2 rounds  also includes EC 1.1.1.35, 1.1.1.211, 1.3.3.6, 4.2.1.17, 4.2.1.74 NJ
- O2 + C20:4-CoA → Hydrogen peroxide + 2-Trans-Cis,Cis,Cis,Cis-4,8,11,14-Eicosapentaenoyl Coenzyme A in the mitochondrion. Acyl Coenzyme A Oxidase (EC 3.5.1.14), encoded by ACOX1.
- Coenzyme A + Arachidyl carnitine ⇌ L-Carnitine + Arachidyl coenzyme A in the mitochondrion. Carnitine Transferase (EC 1.1.1.21), encoded by CPT2. PMID 12071861, 12359133, 15234337, 9823300.
- H2O + Nicotinamide adenine dinucleotide + Coenzyme A + Flavin adenine dinucleotide oxidized + Arachidyl coenzyme A → H+ + Nicotinamide adenine dinucleotide - reduced + Acetyl-CoA + Flavin adenine dinucleotide reduced + Stearoyl-CoA (n-C18:0CoA) in the mitochondrion. Beta Oxidation of Long Chain Fatty Acid (EC 4.2.1.74), encoded by ACADS or ACADM. _5 rounds of beta ox, 3 degrees loss of saturation -> only 2 fad oxidized to fadh2 - in peroxisome, no fad, 1ste set of beta-ox is by acyl-coa oxidase (passes electrons directly to o2 -> h2o2) peroxisomal (very long chain FA) c18:3,n-6 -> c8:0, 4 step FAO lumped for 2 rounds  also includes EC 1.1.1.35, 1.1.1.211, 1.3.3.6, 4.2.1.17, 4.2.1.74 NJ
- Coenzyme A + Stearoylcarnitine ⇌ L-Carnitine + Stearoyl-CoA (n-C18:0CoA) in the mitochondrion. Carnitine O-Stearoyl Transferase (EC 2.3.1.21), encoded by CPT2. PMID 1528846, 1988962.
- Coenzyme A + L-Palmitoylcarnitine ⇌ L-Carnitine + Palmitoyl-CoA (n-C16:0CoA) in the mitochondrion. C160 Transport into the Mitochondria (EC 2.3.1.21), encoded by CPT2 or CPT1A. PMID 1528846, 1988962.
- Coenzyme A + Hexadecenoyl carnitine ⇌ L-Carnitine + Hexadecenoyl-CoA (n-C16:1CoA) in the mitochondrion. Transport of Hexadecenoyl Coenzyme A into Mitochondrial Matrix (EC 2.3.1.21), encoded by CPT2. PMID 1528846, 1988962.
- Coenzyme A + Trans-Hexadec-2-enoyl carnitine ⇌ L-Carnitine + Trans-Hexadec-2-enoyl-CoA in the mitochondrion. C161 Transport into the Mitochondria (EC 2.3.1.21), encoded by CPT2. PMID 14598172.
- Coenzyme A + Octadecenoyl carnitine ⇌ L-Carnitine + Octadecenoyl-CoA (n-C18:1CoA) in the mitochondrion. Transport of Octadecenoyl Coenzyme A into Mitochondrial Matrix (EC 2.3.1.21), encoded by CPT2. PMID 1528846, 1988962.
- Coenzyme A + Cervonyl carnitine ⇌ L-Carnitine + Cervonyl coenzyme A in the mitochondrion. C226 Transport into the Mitochondria, encoded by CPT2. PMID 11274214, 1528846, 1988962.
- 10 H2O + 10 Nicotinamide adenine dinucleotide + 10 Coenzyme A + 4 Flavin adenine dinucleotide oxidized + Cervonyl coenzyme A → 10 H+ + 10 Nicotinamide adenine dinucleotide - reduced + 11 Acetyl-CoA + 4 Flavin adenine dinucleotide reduced in the mitochondrion. Beta Oxidation of Long Chain Fatty Acid (EC 4.2.1.74), encoded by ACADS or ACADM. _2 rounds of beta-ox, plus a loss of 2 degrees of desatuartion, so no fad is oxidized peroxisomal (very long chain FA) c22:5,n-6 -> c18:3, n-6 - final '6' in abbreviation indicates omega6 FA 4 step FAO lumped for 2 rounds  also includes EC 1.1.1.35, 1.1.1.211, 1.3.3.6, 4.2.1.17, 4.2.1.74 NJ
- H2O + Nicotinamide adenine dinucleotide + Coenzyme A + Cervonyl coenzyme A → H+ + Nicotinamide adenine dinucleotide - reduced + Acetyl-CoA + Timnodonyl coenzyme A in the mitochondrion. Beta Oxidation of Long Chain Fatty Acid (EC 4.2.1.74), encoded by ACADS or ACADM. _2 rounds of beta-ox, plus a loss of 2 degrees of desatuartion, so no fad is oxidized - in peroxisome, no fad, 1ste set of beta-ox is by acyl-coa oxidase (passes electrons directly to o2 -> h2o2) peroxisomal (very long chain FA) c22:5,n-6 -> c18:3, n-6 - final '6' in abbreviation indicates omega6 FA 4 step FAO lumped for 2 rounds  also includes EC 1.1.1.35, 1.1.1.211, 1.3.3.6, 4.2.1.17, 4.2.1.74 NJ
- H2O + Nicotinamide adenine dinucleotide + Coenzyme A + Timnodonyl coenzyme A → H+ + Nicotinamide adenine dinucleotide - reduced + Acetyl-CoA + Stearidonyl coenzyme A in the mitochondrion. Beta Oxidation of Fatty Acid (EC 4.2.1.74), encoded by ACADM or ACADS. peroxisomal (very long chain FA) - in peroxisome, no fad, 1ste set of beta-ox is by acyl-coa oxidase (passes electrons directly to o2 -> h2o2) c20:0 -> c18:0 4 step FAO lumped also includes EC 1.1.1.35, 1.1.1.211, 1.3.3.6, 4.2.1.17, 4.2.1.74 NJ
- 5 H2O + 5 Nicotinamide adenine dinucleotide + 5 Coenzyme A + Flavin adenine dinucleotide oxidized + Stearidonyl coenzyme A → 5 H+ + 5 Nicotinamide adenine dinucleotide - reduced + 5 Acetyl-CoA + Flavin adenine dinucleotide reduced + Octanoyl-CoA (n-C8:0CoA) in the mitochondrion. Beta Oxidation of Fatty Acid (EC 4.2.1.74), encoded by ACADM or ACADS. PMID 2565344, 3035565. c18:2, transe -> c8:0 - 5 rounds of beta ox, lose 2 degrees of unsat - only 3 fad oxidized 4 step FAO lumped also includes EC 1.1.1.35, 1.1.1.211, 1.3.3.6, 4.2.1.17, 4.2.1.74 NJ
- 3 H2O + 3 Nicotinamide adenine dinucleotide + 3 Coenzyme A + 3 Flavin adenine dinucleotide oxidized + Octanoyl-CoA (n-C8:0CoA) → 3 H+ + 3 Nicotinamide adenine dinucleotide - reduced + 4 Acetyl-CoA + 3 Flavin adenine dinucleotide reduced in the mitochondrion. Beta Oxidation of Med/Long Chain Fatty Acid (EC 4.2.1.74), encoded by ACADS or ACADM. - in peroxisome, no fad, 1ste set of beta-ox is by acyl-coa oxidase (passes electrons directly to o2 -> h2o2) confusing name, sorry - accounting for omega3 vs omega6 FA peroxisomal (very long chain FA) c24:5,n-3 -> c22:5, n-3 4 step FAO lumped also includes EC 1.1.1.35, 1.1.1.211, 1.3.3.6, 4.2.1.17, 4.2.1.74 NJ
- Nicotinamide adenine dinucleotide phosphate + Octanoyl-CoA (n-C8:0CoA) ⇌ H+ + Nicotinamide adenine dinucleotide phosphate - reduced + (2E)-Octenoyl Coenzyme A in the mitochondrion. Trans-Oct-2-Enoyl Coenzyme A Reductase (EC 2.7.1.11), encoded by PECR or MECR. PMID 131802, 1810251, 193556, 2987258, 6091737.
- H2O + (2E)-Octenoyl Coenzyme A → 3S-Hydroxy-Octanoyl Coenzyme A in the mitochondrion. (S)-Hydroxyoctanoyl Coenzyme A Hydro-Lyase (EC 4.2.1.17), encoded by HADHA and EHHADH and ECHS1. PMID 8012501, 8188243.
- Nicotinamide adenine dinucleotide + 3S-Hydroxy-Octanoyl Coenzyme A → H+ + Nicotinamide adenine dinucleotide - reduced + 3-Oxo-Octanoyl Coenzyme A in the mitochondrion. (S)-Hydroxyoctanoyl Coenzyme A:NAD+ Oxidoreductase (EC 4.2.1.17), encoded by HADHA and EHHADH and HADH. PMID 8012501, 8188243.
- Coenzyme A + 3-Oxo-Octanoyl Coenzyme A → Acetyl-CoA + Hexanoyl-CoA (n-C6:0CoA) in the mitochondrion. Hexanoyl Coenzyme A:Acetyl Coenzyme A C-Acyltransferase (EC 1.1.1.35), encoded by (ACAA2 and HADHB) or (HADHB and ACAA1). PMID 10231530, 10329704, 1550553, 1651711, 7150615, 8188243, 8687463, 9553139.
- H+ + Nicotinamide adenine dinucleotide phosphate - reduced + Trans-Hex-2-enoyl-CoA ⇌ Nicotinamide adenine dinucleotide phosphate + Hexanoyl-CoA (n-C6:0CoA) in the mitochondrion. Trans-Hex-2-Enoyl Coenzyme A Reductase (EC 3.1.2.4), encoded by PECR or MECR. PMID 11580916, 8188708.
- Ubiquinone-10 + Hexanoyl-CoA (n-C6:0CoA) → Ubiquinol-10 + Trans-Hex-2-enoyl-CoA in the mitochondrion. Acyl-CoA Oxidase (EC 5.3.3.5), encoded by ACOX3 or ACOX1. PMID 12930836, 16288981, 911815.
- H2O + Trans-Hex-2-enoyl-CoA → 3S-Hydroxy-Hexanoyl Coenzyme A in the mitochondrion. (S)-Hydroxyhexanoyl Coenzyme A Hydro-Lyase (EC 2.3.1.16), encoded by HADHA and EHHADH and ECHS1. PMID 1121274, 1679347, 3194209, 6378901, 8241273.
- Nicotinamide adenine dinucleotide + 3S-Hydroxy-Hexanoyl Coenzyme A → H+ + Nicotinamide adenine dinucleotide - reduced + 3-Oxo-Hexanoyl Coenzyme A in the mitochondrion. (S)-Hydroxyhexanoyl Coenzyme A:NAD+ Oxidoreductase (EC 1.1.1.35), encoded by HADHA and EHHADH and HADH. PMID 10231530, 10329704, 1550553, 1651711, 7150615, 8188243, 8687463, 9553139.
- Coenzyme A + 3-Oxo-Hexanoyl Coenzyme A → Acetyl-CoA + Butanoyl-CoA in the mitochondrion. Acetyl Coenzyme A:Acetyl Coenzyme A C-Acetyltransferase (EC 3.5.1.9), encoded by (ACAA2 and HADHB) or (HADHB and ACAA1). PMID 4140137, 4190298.
- Butanoyl-CoA [mitochondrion] + L-Carnitine [cytosol] ⇌ L-Carnitine [mitochondrion] + Butanoyl-CoA [cytosol]. Facilitated Diffusion (EC 4.4.1.22), no gene assigned. PMID 17466261.
- L-Carnitine + Butanoyl-CoA ⇌ Coenzyme A + Butyryl carnitine in the cytosol. Production of Butyrylcarnitine, encoded by CPT1A or CPT1B or CPT1C. PMID 20173117.
- Butyryl carnitine [cytosol] → Butyryl carnitine [d]. Transport of Butyryl Carnitine into the Extra Cellular Space, no gene assigned.
- CO2 + Butanoyl-CoA → H+ + Ethylmalonyl Coenzyme A in the cytosol. Formation of Ethylmalonyl Coa, no gene assigned.
- H2O + Ethylmalonyl Coenzyme A → H+ + Coenzyme A + Ethylmalonic Acid in the cytosol. Formation of Ethylmalonic Acid, no gene assigned.
- Ethylmalonyl Coenzyme A → Methyl-Succinyl Coenzyme A in the cytosol. Formation of Methyl-Succinyl Coa, no gene assigned.
- H2O + Methyl-Succinyl Coenzyme A → H+ + Coenzyme A + Methyl-Succinate in the cytosol. Formation of Methyl-Succinate, no gene assigned.
- Coenzyme A + Propionyl-carnitine ⇌ Propanoyl-CoA + L-Carnitine in the mitochondrion. Carnitine O-Aceyltransferase, Mitochondrial (EC 2.3.1.7), encoded by CRAT. PMID 11257506, 3759988.
- Coenzyme A + Docosa-4,7,10,13,16-pentaenoyl carnitine ⇌ L-Carnitine + Docosa-4,7,10,13,16-pentaenoyl coenzyme A in the mitochondrion. Carnitine Transferase (EC 2.7.1.74), encoded by CPT2. PMID 10387103, 12535661, 9342341.
- Coenzyme A + Dihomo-gamma-linolenyl carnitine ⇌ L-Carnitine + Dihomo-gamma-linolenyl coenzyme A in the mitochondrion. Carnitine Transferase, encoded by CPT2.
- Coenzyme A + 2,6 dimethylheptanoyl carnitine ⇌ L-Carnitine + 2,6 dimethylheptanoyl-CoA in the mitochondrion. 2, 6 Dimethylheptanoly Coenzyme A Carnitine Transferase, no gene assigned. PMID 9819701. made reversible since Keq ~ 0.6. dmhptcoa is  a special case because its biochemical fate has not be elucidated. NJ
- Coenzyme A + 4,8 dimethylnonanoyl carnitine ⇌ L-Carnitine + 4,8 dimethylnonanoyl-CoA in the mitochondrion. Dmnoncrncpt2, no gene assigned. PMID 9299016, 9819701.
- Coenzyme A + Eicosatetranoyl carnitine ⇌ L-Carnitine + Eicosatetranoyl coenzyme A in the mitochondrion. Carnitine Transferase (EC 4.2.1.17), encoded by CPT2. PMID 9073515.
- Coenzyme A + Elaidic carnitine ⇌ L-Carnitine + Trans-Octadec-2-enoyl-CoA in the mitochondrion. Carnitine Transferase (EC 2.6.1.1), encoded by CPT2. PMID 15849464.
- Coenzyme A + Heptadecanoyl carnitine ⇌ L-Carnitine + Heptadecanoyl coa in the mitochondrion. Heptadecanoate Transport into the Mitochondria (EC 1.14.99.3), encoded by CPT2. PMID 16356137. TDV (4/28/2004) There are conflicting data on how many moles of NADPH consumed per mole of Biliverdine (Tenhunen 1969, Ryter, 2000). Heme oxygenase is a well known enzyme
- Coenzyme A + Linoelaidyl carnitine ⇌ L-Carnitine + Linoelaidyl coenzyme A in the mitochondrion. Carnitine Transferase (EC 3.7.1.3), encoded by CPT2. PMID 18831974. NCD/TDV. This reaction exists in yeast, but no evidence could be found this exists in humans. However, there may be intramitochondrial lactate dehydrogenase and lactate transport into mitochondria
- Coenzyme A + Linoleyl carnitine ⇌ L-Carnitine + Linoleic coenzyme A in the mitochondrion. Carnitine Transferase, encoded by CPT2. PMID 11788354, 12864740.
- Coenzyme A + Alpha-linolenyl carnitine ⇌ L-Carnitine + Alpha-Linolenoyl-CoA in the mitochondrion. Carnitine Transferase, encoded by CPT2. PMID 8993162.
- Coenzyme A + Gamma-linolenyl carnitine ⇌ L-Carnitine + Gamma-linolenoyl-CoA in the mitochondrion. Carnitine Transferase, encoded by CPT2. PMID 18831974.
- Coenzyme A + Pendtadenoyl carnitine ⇌ L-Carnitine + Pentadecanoyl Coenzyme A in the mitochondrion. Pentadecanoate Transport into the Mitochondria, encoded by CPT2. PMID 10198212, 10856717, 11353404. See PMID: 10856717 - flippase activity no detailed data on which compartment ATP hydrolysis occurs, so for the time being assumed to be cytosolic NJ
- Coenzyme A + Rtotal3crn c ⇌ L-Carnitine + Rtotal3coa c in the mitochondrion. R Group Transport into the Mitochondria, encoded by CPT2. PMID 15234337.
- Coenzyme A + Stearidonyl carnitine ⇌ L-Carnitine + Stearidonyl coenzyme A in the mitochondrion. Carnitine Transferase (EC 2.4.99.8), encoded by CPT2. PMID 9199191.
- Coenzyme A + Tetracosapentaenoyl carnitine ⇌ L-Carnitine + Tetracosapentaenoyl coenzyme A, n-3 in the mitochondrion. Carnitine Transferase (EC 3.6.1.15), encoded by CPT2. PMID 9755848.
- Coenzyme A + Tetracosapentaenoyl carnitine ⇌ L-Carnitine + Tetracosapentaenoyl coenzyme A, n-6 in the mitochondrion. Carnitine Transferase, encoded by CPT2.
- Coenzyme A + Tetracosatetraenoyl carnitine ⇌ L-Carnitine + Tetracosatetraenoyl coenzyme A in the mitochondrion. Carnitine Transferase, encoded by CPT2.
- Coenzyme A + Timnodonyl carnitine ⇌ L-Carnitine + Timnodonyl coenzyme A in the mitochondrion. Carnitine Transferase (EC 2.4.2.4), encoded by CPT2. PMID 7028324, 718961, 9693094, 14530974. SAB  see Kanai and Hediger 2004 (2003), PMID 14530974
- Coenzyme A + Tetradecanoyl carnitine ⇌ L-Carnitine + Tetradecanoyl-CoA (n-C14:0CoA) in the mitochondrion. Carnitine Transferase (EC 2.8.2.2), encoded by CPT2. PMID 1588921, 16399349.
- Coenzyme A + Octanoyl carnitine ⇌ L-Carnitine + Octanoyl-CoA (n-C8:0CoA) in the mitochondrion. Octanoyl Coenzyme A:L-Carnitine O-Octanoyltransferase (EC 1.5.1.2), encoded by CROT. PMID 12514185, 3768405, 6250440, 675382.
- Propanoyl-CoA [cytosol] + L-Carnitine [mitochondrion] ⇌ Propanoyl-CoA [mitochondrion] + L-Carnitine [cytosol]. Active Transport, no gene assigned. PMID 17267599.
- Adrenyl coenzyme A + L-Carnitine ⇌ Coenzyme A + Adrenyl carnitine in the cytosol. Carnitine O-Palmitoyltransferase (EC 2.3.1.21), encoded by CPT1B or CPT1B or CPT1B or CPT1C or CPT1A or CPT1B.
- Adrenyl carnitine [cytosol] ⇌ Adrenyl carnitine [mitochondrion]. Transport into the Mitochondria (Carnitine), encoded by SLC25A20 or SLC25A20.
- L-Carnitine + Arachidyl coenzyme A ⇌ Coenzyme A + Arachidyl carnitine in the cytosol. Carnitine Transferase (EC 2.3.1.21), encoded by CPT1B or CPT1A or CPT1B or CPT1B or CPT1B or CPT1C. PMID 12359133, 15234337, 2167807.
- Arachidyl carnitine [cytosol] ⇌ Arachidyl carnitine [mitochondrion]. Transport into the Mitochondria (Carnitine), encoded by SLC25A20.
- L-Carnitine + Palmitoyl-CoA (n-C16:0CoA) ⇌ Coenzyme A + L-Palmitoylcarnitine in the cytosol. Production of Palmitoylcarnitine (EC 2.3.1.21), encoded by CPT1C or CPT1B or CPT1A or CPT1B or CPT1B. PMID 1988962.
- L-Palmitoylcarnitine [cytosol] ⇌ L-Palmitoylcarnitine [mitochondrion]. C160 Transport into the Mitochondria, encoded by SLC25A20. PMID 14598172.
- L-Carnitine + Hexadecenoyl-CoA (n-C16:1CoA) ⇌ Coenzyme A + Hexadecenoyl carnitine in the cytosol. Production of Palmitoleoylcarnitine (EC 2.3.1.21), encoded by CPT1B or CPT1B or CPT1B or CPT1C or CPT1A or CPT1B. PMID 16784888.
- Hexadecenoyl carnitine [cytosol] ⇌ Hexadecenoyl carnitine [mitochondrion]. C161 Transport into the Mitochondria (EC 2.3.1.21), encoded by SLC25A20.
- L-Carnitine + Trans-Hexadec-2-enoyl-CoA ⇌ Coenzyme A + Trans-Hexadec-2-enoyl carnitine in the cytosol. Carnitine O-Palmitoyltransferase (EC 2.3.1.21), encoded by CPT1C or CPT1B or CPT1B or CPT1B or CPT1A or CPT1B. PMID 1988962.
- Trans-Hexadec-2-enoyl carnitine [cytosol] ⇌ Trans-Hexadec-2-enoyl carnitine [mitochondrion]. C161 Transport into the Mitochondria (EC 2.3.1.21), encoded by SLC25A20.
- L-Carnitine + Stearoyl-CoA (n-C18:0CoA) ⇌ Coenzyme A + Stearoylcarnitine in the cytosol. Production of Stearoylcarnitine (EC 2.3.1.21), encoded by CPT1B or CPT1B or CPT1C or CPT1B or CPT1A or CPT1B. PMID 1988962. TV (see C160CRN)
- Stearoylcarnitine [cytosol] ⇌ Stearoylcarnitine [mitochondrion]. C180 Transport into the Mitochondria, encoded by SLC25A20. PMID 14598172.
- L-Carnitine + Octadecenoyl-CoA (n-C18:1CoA) ⇌ Coenzyme A + Octadecenoyl carnitine in the cytosol. Transport of Octadecenoyl Coenzyme A into Mitochondrial Matrix (EC 2.3.1.21), encoded by CPT1C or CPT1B or CPT1A or CPT1B or CPT1B or CPT1B. PMID 1988962.
- Octadecenoyl carnitine [cytosol] ⇌ Octadecenoyl carnitine [mitochondrion]. C181 Transport into the Mitochondria (EC 2.3.1.21), encoded by SLC25A20. PMID 14598172.
- L-Carnitine + C20:4-CoA ⇌ Coenzyme A + C20:4 carnitine in the cytosol. Carnitine C20:4 Transferase (EC 2.3.1.21), encoded by CPT1A or CPT1B or CPT1B or CPT1B or CPT1B or CPT1C. PMID 1988962.
- C20:4 carnitine [cytosol] ⇌ C20:4 carnitine [mitochondrion]. Arachidonic Acid Transport into the Mitochondria, encoded by SLC25A20. PMID 14598172. TDV C20:4 transport
- L-Carnitine + Cervonyl coenzyme A ⇌ Coenzyme A + Cervonyl carnitine in the cytosol. Carnitine C22:6 Transferase (EC 2.3.1.21), encoded by CPT1C or CPT1B or CPT1A or CPT1B or CPT1B or CPT1B. PMID 1988962.
- Cervonyl carnitine [cytosol] ⇌ Cervonyl carnitine [mitochondrion]. C226 Transport into the Mitochondria, no gene assigned. PMID 14598172.
- Acetyl-CoA + L-Carnitine ⇌ Coenzyme A + O Acetylcarnitine in the cytosol. Carnitine O-Acetyltransferase (EC 2.3.1.7), encoded by CRAT. PMID 11257506, 7829107.
- L-Carnitine + Docosa-4,7,10,13,16-pentaenoyl coenzyme A ⇌ Coenzyme A + Docosa-4,7,10,13,16-pentaenoyl carnitine in the cytosol. Carnitine O-Palmitoyltransferase (EC 2.3.1.21), encoded by CPT1B or CPT1B or CPT1B or CPT1C or CPT1A or CPT1B. PMID 10387103, 12535661, 9342341.
- Docosa-4,7,10,13,16-pentaenoyl carnitine [cytosol] ⇌ Docosa-4,7,10,13,16-pentaenoyl carnitine [mitochondrion]. Transport into the Mitochondria (Carnitine) (EC 3.5.4.12), encoded by SLC25A20. PMID 7642519, 7685356.
- L-Carnitine + Dihomo-gamma-linolenyl coenzyme A ⇌ Coenzyme A + Dihomo-gamma-linolenyl carnitine in the cytosol. Carnitine O-Palmitoyltransferase (EC 2.3.1.21), encoded by CPT1B or CPT1B or CPT1B or CPT1C or CPT1A or CPT1B. PMID 10899995.
- Dihomo-gamma-linolenyl carnitine [cytosol] ⇌ Dihomo-gamma-linolenyl carnitine [mitochondrion]. Transport into the Mitochondria (Carnitine), encoded by SLC25A20. PMID 2543672.
- L-Carnitine + 4,8 dimethylnonanoyl-CoA ⇌ Coenzyme A + 4,8 dimethylnonanoyl carnitine in the cytosol. Dmnoncoacrncpt1 (EC 1.5.99.2), no gene assigned. PMID 9299016, 9819701.
- 4,8 dimethylnonanoyl carnitine [cytosol] ⇌ 4,8 dimethylnonanoyl carnitine [mitochondrion]. 4, 8 Dimethylnonanoyl Carnitine Transport, Mitochondrial (EC 2.3.1.21), no gene assigned. PMID 9299016, 9819701. made reversible since Keq ~ 0.6. dmhptcoa is  a special case because its biochemical fate has not be elucidated. NJ
- L-Carnitine + Eicosatetranoyl coenzyme A ⇌ Coenzyme A + Eicosatetranoyl carnitine in the cytosol. Carnitine O-Palmitoyltransferase (EC 2.3.1.21), encoded by CPT1B or CPT1B or CPT1B or CPT1C or CPT1A or CPT1B. PMID 7558027.
- Eicosatetranoyl carnitine [cytosol] ⇌ Eicosatetranoyl carnitine [mitochondrion]. Transport of 8Z,11Z,14Z,17Z-Eicosatetraenoylcarnitine, Mitochondrial, encoded by SLC25A20. PMID 8063807.
- L-Carnitine + Trans-Octadec-2-enoyl-CoA ⇌ Coenzyme A + Elaidic carnitine in the cytosol. Carnitine O-Palmitoyltransferase (EC 2.3.1.21), encoded by CPT1B or CPT1B or CPT1B or CPT1C or CPT1A or CPT1B. PMID 12660328, 15849464.
- Elaidic carnitine [cytosol] ⇌ Elaidic carnitine [mitochondrion]. Transport of (9E)-Octadecenoylcarnitine, Mitochondrial (EC 2.3.1.21), encoded by SLC25A20.
- L-Carnitine + 9E-Octadecenoic Acid ⇌ Coenzyme A + Elaidic carnitine in the cytosol. Carnitine O-Palmitoyltransferase, encoded by CPT1A or CPT1C or CPT1B. PMID 19498215. no evidence found for such a reaction, difussion is assumed, as detected in urine (HMDB00959).
- L-Carnitine + Heptadecanoyl coa ⇌ Coenzyme A + Heptadecanoyl carnitine in the cytosol. Carnitine Fatty-Acyl Transferase, encoded by CPT1B or CPT1B or CPT1A or CPT1C or CPT1B. PMID 11591158, 11891586, 12049641, 1348489, 14770310, 7534987, 8954799.
- Heptadecanoyl carnitine [cytosol] ⇌ Heptadecanoyl carnitine [mitochondrion]. Heptadecanoate Transport into the Mitochondria, encoded by SLC25A20. PMID 3753983.
- L-Carnitine + Linoelaidyl coenzyme A ⇌ Coenzyme A + Linoelaidyl carnitine in the cytosol. Carnitine O-Palmitoyltransferase (EC 2.6.1.6), encoded by CPT1B or CPT1B or CPT1B or CPT1C or CPT1A or CPT1B. PMID 8993162.
- Linoelaidyl carnitine [cytosol] ⇌ Linoelaidyl carnitine [mitochondrion]. Transport into the Mitochondria (Carnitine) (EC 2.3.1.21), encoded by SLC25A20. PMID 12096044, 16126913, 9733774.
- L-Carnitine + Linoleic coenzyme A ⇌ Coenzyme A + Linoleyl carnitine in the cytosol. Carnitine O-Palmitoyltransferase (EC 2.3.1.21), encoded by CPT1B or CPT1B or CPT1B or CPT1C or CPT1A or CPT1B.
- Linoleyl carnitine [cytosol] ⇌ Linoleyl carnitine [mitochondrion]. Transport into the Mitochondria (Carnitine) (EC 4.4.1.5), encoded by SLC25A20. PMID 7684374, 8449929.
- L-Carnitine + Alpha-Linolenoyl-CoA ⇌ Coenzyme A + Alpha-linolenyl carnitine in the cytosol. Carnitine O-Palmitoyltransferase (EC 2.3.1.21), encoded by CPT1B or CPT1B or CPT1B or CPT1C or CPT1A or CPT1B. PMID 8993162.
- Alpha-linolenyl carnitine [cytosol] ⇌ Alpha-linolenyl carnitine [mitochondrion]. Transport into the Mitochondria (Carnitine), encoded by SLC25A20. PMID 8993162.
- L-Carnitine + Gamma-linolenoyl-CoA ⇌ Coenzyme A + Gamma-linolenyl carnitine in the cytosol. Carnitine O-Palmitoyltransferase (EC 2.3.1.21), encoded by CPT1B or CPT1B or CPT1B or CPT1C or CPT1A or CPT1B. PMID 10329687, 10334869, 12646417, 15561972, 9516450.
- Gamma-linolenyl carnitine [cytosol] ⇌ Gamma-linolenyl carnitine [mitochondrion]. Transport into the Mitochondria (Carnitine), encoded by SLC25A20. PMID 10493836, 10510291, 11101640, 11827462, 12739169, 7835905, 8476015, 9425115, 9508842, 9649795, 9786900, 9824713.
- L-Carnitine + Pentadecanoyl Coenzyme A ⇌ Coenzyme A + Pendtadenoyl carnitine in the cytosol. Carnitine Fatty-Acyl Transferase, encoded by CPT1B or CPT1B or CPT1B or CPT1A or CPT1C or CPT1B. PMID 10198212, 10856717, 11353404. See PMID: 10856717 - flippase activity NJ
- Pendtadenoyl carnitine [cytosol] ⇌ Pendtadenoyl carnitine [mitochondrion]. Pentadecanoate Transport into the Mitochondria (EC 2.7.8.8), encoded by SLC25A20. PMID 12827517, 12883891, 9187257. phosphatidylcholine as substrate NJ
- L-Carnitine + Rtotal3coa c ⇌ Coenzyme A + Rtotal3crn c in the cytosol. Carnitine Fatty-Acyl Transferase, encoded by CPT1B or CPT1B or CPT1B or CPT1A or CPT1C or CPT1B. PMID 8304455. _01-25-05 IT based on SAid et al., 1994, Am. Physiol. Soc., G15-G21.
- Rtotal3crn c [cytosol] ⇌ Rtotal3crn c [mitochondrion]. R Group Transport into the Mitochondria, encoded by SLC25A20. PMID 15234337.
- L-Carnitine + Stearidonyl coenzyme A ⇌ Coenzyme A + Stearidonyl carnitine in the cytosol. Carnitine O-Palmitoyltransferase (EC 2.4.99.8), encoded by CPT1B or CPT1B or CPT1B or CPT1C or CPT1A or CPT1B. PMID 9199191.
- Stearidonyl carnitine [cytosol] ⇌ Stearidonyl carnitine [mitochondrion]. Transport into the Mitochondria (Carnitine) (EC 2.4.99.8), encoded by SLC25A20. PMID 9199191.
- L-Carnitine + Tetracosapentaenoyl coenzyme A, n-3 ⇌ Coenzyme A + Tetracosapentaenoyl carnitine in the cytosol. Carnitine O-Palmitoyltransferase (EC 3.6.1.15), encoded by CPT1B or CPT1B or CPT1B or CPT1C or CPT1A or CPT1B. PMID 2171493, 8522961. _01-25-05 IT AMF
- Tetracosapentaenoyl carnitine [cytosol] ⇌ Tetracosapentaenoyl carnitine [mitochondrion]. Transport into the Mitochondria (Carnitine), encoded by SLC25A20. PMID 8010975. interaction between peroxisomes and ER (some enzymes on the outer membrane) NJ
- L-Carnitine + Tetracosapentaenoyl coenzyme A, n-6 ⇌ Coenzyme A + Tetracosapentaenoyl carnitine in the cytosol. Carnitine O-Palmitoyltransferase (EC 2.3.1.21), encoded by CPT1B or CPT1B or CPT1B or CPT1C or CPT1A or CPT1B. PMID 12851823, 7592981, 8132774, 9109432.
- Tetracosapentaenoyl carnitine [cytosol] ⇌ Tetracosapentaenoyl carnitine [mitochondrion]. Transport into the Mitochondria (Carnitine), encoded by SLC25A20.
- L-Carnitine + Tetracosatetraenoyl coenzyme A ⇌ Coenzyme A + Tetracosatetraenoyl carnitine in the cytosol. Carnitine O-Palmitoyltransferase (EC 2.3.1.21), encoded by CPT1B or CPT1B or CPT1B or CPT1C or CPT1A or CPT1B.
- Tetracosatetraenoyl carnitine [cytosol] ⇌ Tetracosatetraenoyl carnitine [mitochondrion]. Transport into the Mitochondria (Carnitine) (EC 3.6.1.15), encoded by SLC25A20. PMID 2171493, 8522961.

Subsystem: Fatty acid oxidation